KBase model GCF_001078275.1: Alanine, aspartate and glutamate metabolism
Organism: Bordetella hinzii
15 reactions and 27 genes.
The model file names no subsystems; reactions are grouped by the subsystem or pathway that their identifiers have in BiGG, VMH, KEGG or MetaCyc, so a group may be only a fragment of its pathway.

reaction | equation | compartment | EC | gene rule | PMID
(S)-1-pyrroline-5-carboxylate:NAD+ oxidoreductase | 2 H2O + NAD + 1-Pyrroline-5-carboxylate <-> NADH + L-Glutamate + H+ | cytosol | 1.5.1.12 | ACR54_RS14000 | -
L-glutamine:D-fructose-6-phosphate isomerase (deaminating) | L-Glutamine + D-fructose-6-phosphate <-> L-Glutamate + D-Glucosamine phosphate | cytosol | 2.6.1.16 | ACR54_RS22055 | -
L-Glutamate:NAD+ oxidoreductase (deaminating) | H2O + NAD + L-Glutamate <-> NADH + NH3 + 2-Oxoglutarate + H+ | cytosol | 1.4.1.2, 1.4.1.3, 1.4.1.4 | ACR54_RS12875 | -
4-Aminobutanoate:2-oxoglutarate aminotransferase | 2-Oxoglutarate + GABA <-> L-Glutamate + 4-Oxobutanoate | cytosol | 2.6.1.19 | ACR54_RS14680 and ACR54_RS06265 and ACR54_RS04555 | -
L-Glutamate:ammonia ligase (ADP-forming) | ATP + NH3 + L-Glutamate -> ADP + Phosphate + L-Glutamine + H+ | cytosol | 6.3.1.2 | ACR54_RS11055 | -
L-aspartate:L-glutamine amido-ligase (AMP-forming) | H2O + ATP + L-Aspartate + L-Glutamine -> PPi + AMP + L-Glutamate + 2 H+ + L-Asparagine | cytosol | 6.3.5.4 | ACR54_RS00445 and ACR54_RS00490 and ACR54_RS00440 and ACR54_RS03545 | -
L-Glutamate:NADP+ oxidoreductase (deaminating) | H2O + NADP + L-Glutamate <-> NADPH + NH3 + 2-Oxoglutarate + H+ | cytosol | 1.4.1.3, 1.4.1.4 | ACR54_RS12875 and ACR54_RS21250 | -
L-Aspartate:2-oxoglutarate aminotransferase | 2-Oxoglutarate + L-Aspartate <-> L-Glutamate + Oxaloacetate | cytosol | 2.6.1.1 | ACR54_RS23040 and ACR54_RS02020 and ACR54_RS10400 and ACR54_RS08640 and ACR54_RS02355 and ACR54_RS10205 | -
L-glutamate 1-carboxy-lyase (4-aminobutanoate-forming) | L-Glutamate + H+ -> CO2 + GABA | cytosol | 4.1.1.15 | ACR54_RS11455 | -
L-Glutamate:NADP+ oxidoreductase (transaminating) | NADP + 2 L-Glutamate <-> NADPH + 2-Oxoglutarate + L-Glutamine + H+ | cytosol | 1.4.1.13 | ACR54_RS22210 and ACR54_RS22205 | -
L-Glutamine amidohydrolase | H2O + L-Glutamine -> NH3 + L-Glutamate | cytosol | 3.5.1.2, 3.5.1.38, 6.3.5.4 | ACR54_RS13600 | -
L-Asparagine amidohydrolase | H2O + L-Asparagine -> NH3 + L-Aspartate | cytosol | 3.5.1.1, 3.5.1.38 | ACR54_RS00025 | -
L-Citrulline:L-aspartate ligase (AMP-forming) | ATP + L-Aspartate + Citrulline <-> PPi + AMP + 2 H+ + L-Argininosuccinate | cytosol | 6.3.4.5 | ACR54_RS14190 | -
2-(Nomega-L-arginino)succinate arginine-lyase (fumarate-forming) | L-Argininosuccinate <-> L-Arginine + Fumarate | cytosol | 4.3.2.1 | ACR54_RS13610 and ACR54_RS20050 | -
L-Aspartate ammonia-lyase | L-Aspartate <-> NH3 + Fumarate | cytosol | 3.5.1.38, 4.3.1.1 | ACR54_RS05490 | -